One subsystem of Gut microbiome atlas model msp_0905c, a genome-scale metabolic model of Treponema succinifaciens (metagenomic species pangenome msp_0905c): 9 reactions.
The model file names no subsystems; reactions are grouped by the subsystem or pathway that their identifiers have in BiGG, VMH, KEGG or MetaCyc, so a group may be only a fragment of its pathway.

1. Oxalosuccinate:NADP+ oxidoreductase (decarboxylating), EC 1.1.1.42
   H+ + Oxalosuccinate → CO2 + 2-Oxoglutarate  (cytosol)

2. 2-oxoglutarate:ferredoxin oxidoreductase (decarboxylating), EC 1.2.7.3
   CoA + 2-Oxoglutarate + 2 Oxidizedferredoxin → CO2 + 2 H+ + Succinyl-CoA + 2 Reducedferredoxin  (cytosol)

3. (S)-malate:NAD+ oxidoreductase, EC 1.1.1.37
   NAD + L-Malate ⇌ NADH + Oxaloacetate + H+  (cytosol)

4. Citrate oxaloacetate-lyase ((pro-3S)-CH2COO- -> acetyl-CoA), EC 2.3.3.1, 2.3.3.3, 4.1.3.7
   H2O + Acetyl-CoA + Oxaloacetate → CoA + H+ + Citrate  (cytosol)

5. citrate hydro-lyase, EC 4.2.1.3, 4.2.1.4
   Citrate ⇌ H2O + cis-Aconitate  (cytosol)

6. isocitrate hydro-lyase, EC 4.2.1.3
   Isocitrate ⇌ H2O + cis-Aconitate  (cytosol)

7. (S)-Malate hydro-lyase, EC 4.2.1.2
   L-Malate ⇌ H2O + Fumarate  (cytosol)

8. Succinate:ubiquinone oxidoreductase, EC 1.3.5.1
   Succinate + Q ⇌ Fumarate + QH2  (cytosol)

9. Isocitrate:NADP+ oxidoreductase (decarboxylating), EC 1.1.1.42
   NADPH + H+ + Oxalosuccinate → NADP + Isocitrate  (cytosol)

Subsystem: Citrate cycle (TCA cycle)